One subsystem of Enterobacter-Hormaechei (paromita98/RECONSTRUCTION-OF-GENOME-SCALE-METABOLIC-MODEL), a genome-scale metabolic model of Enterobacter hormaechei: 27 reactions and 2 genes.

- H+ + NADH + (5Z,13E)-11alpha-Hydroxy-9,15-dioxoprost-13-enoate => NAD + (5Z)-(15S)-11alpha-Hydroxy-9,15-dioxoprostanoate in the cytosol. (5Z)-(15S)-11alpha-hydroxy-9,15-dioxoprostanoate:NAD+ delta13-oxidoreductase (EC 1.3.1.48), encoded by NZ_CP035385_1_2473194_2472178.
- H+ + NADPH + (5Z,13E)-11alpha-Hydroxy-9,15-dioxoprost-13-enoate => NADP + (5Z)-(15S)-11alpha-Hydroxy-9,15-dioxoprostanoate in the cytosol. (5Z)-(15S)-11alpha-hydroxy-9,15-dioxoprostanoate:NADP+ delta13-oxidoreductase (EC 1.3.1.48), encoded by NZ_CP035385_1_2473194_2472178.
- H2O + Lecithin <=> H+ + Carboxylic acid + 2-Lysolecithin in the cytosol. Phosphatidylcholine 2-acylhydrolase (EC 3.1.1.4), encoded by NZ_CP035385_1_196952_197818.
- H2O + Plasmenylethanolamine <=> H+ + Carboxylic acid + 1-Alkenylglycerophosphoethanolamine in the cytosol. Plasmenylethanolamine 2-acylhydrolase (EC 3.1.1.4), encoded by NZ_CP035385_1_196952_197818.
- H2O + 1-Radyl-2-acyl-sn-glycero-3-phosphocholine <=> H+ + Carboxylic acid + 1-Alkyl-sn-glycero-3-phosphocholine in the cytosol. Plasmanylcholine 2-acylhydrolase (EC 3.1.1.4), encoded by NZ_CP035385_1_196952_197818.
- H2O + Plasmenylcholine <=> H+ + Carboxylic acid + 1-Alkenylglycerophosphocholine in the cytosol. Plasmenylcholine 2-acylhydrolase (EC 3.1.1.4), encoded by NZ_CP035385_1_196952_197818.
- H2O + Plasmenylcholine <=> H+ + 1-Alkenylglycerophosphocholine + Alkanate in the cytosol. Plasmenylcholine 2-acylhydrolase (EC 3.1.1.4), encoded by NZ_CP035385_1_196952_197818.
- H2O + 1,2-didodecanoyl-sn-glycerol 3-phosphate => 2 H+ + ddca + 1-dodecanoyl-sn-glycerol 3-phosphate in the cytosol. Phospholipase A2 (phosphatidate, n-C12:0) (periplasm) (EC 3.1.1.4), encoded by NZ_CP035385_1_196952_197818.
- H2O + 1,2-ditetradecanoyl-sn-glycerol 3-phosphate => 2 H+ + Myristic acid + 1-tetradecanoyl-sn-glycerol 3-phosphate in the cytosol. Phospholipase A2 (phosphatidate, n-C14:0) (periplasm) (EC 3.1.1.4), encoded by NZ_CP035385_1_196952_197818.
- H2O + 1,2-ditetradec-7-enoyl-sn-glycerol 3-phosphate => H+ + 1-tetradec-7-enoyl-sn-glycerol 3-phosphate + tetradecenoate in the cytosol. Phospholipase A2 (phosphatidate, n-C14:1) (periplasm) (EC 3.1.1.4), encoded by NZ_CP035385_1_196952_197818.
- H2O + 1,2-dihexadecanoyl-sn-glycerol 3-phosphate => H+ + Palmitate + 1-hexadecanoyl-sn-glycerol 3-phosphate in the cytosol. Phospholipase A2 (phosphatidate, n-C16:0) (periplasm) (EC 3.1.1.4), encoded by NZ_CP035385_1_196952_197818.
- H2O + 1,2-dihexadec-9-enoyl-sn-glycerol 3-phosphate => H+ + 1-hexadec-9-enoyl-sn-glycerol 3-phosphate + hexadecenoate in the cytosol. Phospholipase A2 (phosphatidate, n-C16:1) (periplasm) (EC 3.1.1.4), encoded by NZ_CP035385_1_196952_197818.
- H2O + 1,2-dioctadecanoyl-sn-glycerol 3-phosphate => 2 H+ + 1-octadecanoyl-sn-glycerol 3-phosphate + ocdca in the cytosol. Phospholipase A2 (phosphatidate, n-C18:0) (periplasm) (EC 3.1.1.4), encoded by NZ_CP035385_1_196952_197818.
- H2O + 1,2-dioctadec-11-enoyl-sn-glycerol 3-phosphate => H+ + 1-octadec-11-enoyl-sn-glycerol 3-phosphate + octadecenoate in the cytosol. Phospholipase A2 (phosphatidate, n-C18:1) (periplasm) (EC 3.1.1.4), encoded by NZ_CP035385_1_196952_197818.
- H2O + phosphatidylethanolamine didodecanoyl => H+ + ddca + 1-Acyl-sn-glycero-3-phosphoethanolamine dodecanoyl in the cytosol. Phospholipase A2 (phosphatidylethanolamine, n-C12:0) (periplasm) (EC 3.1.1.4), encoded by NZ_CP035385_1_196952_197818.
- H2O + phosphatidylethanolamine ditetradecanoyl => H+ + Myristic acid + 1-Acyl-sn-glycero-3-phosphoethanolamine tetradecanoyl in the cytosol. Phospholipase A2 (phosphatidylethanolamine, n-C14:0) (periplasm) (EC 3.1.1.4), encoded by NZ_CP035385_1_196952_197818.
- H2O + phosphatidylethanolamine ditetradec-7-enoyl => H+ + tetradecenoate + 1-Acyl-sn-glycero-3-phosphoethanolamine tetradec-7-enoyl in the cytosol. Phospholipase A2 (phosphatidylethanolamine, n-C14:1) (periplasm) (EC 3.1.1.4), encoded by NZ_CP035385_1_196952_197818.
- H2O + phosphatidylethanolamine dihexadecanoyl => H+ + Palmitate + 1-Acyl-sn-glycero-3-phosphoethanolamine hexadecanoyl in the cytosol. Phospholipase A2 (phosphatidylethanolamine, n-C16:0) (periplasm) (EC 3.1.1.4), encoded by NZ_CP035385_1_196952_197818.
- H2O + phosphatidylethanolamine dihexadec-9enoyl => H+ + hexadecenoate + 1-Acyl-sn-glycero-3-phosphoethanolamine hexadec-9-enoyl in the cytosol. Phospholipase A2 (phosphatidylethanolamine, n-C16:1) (periplasm) (EC 3.1.1.4), encoded by NZ_CP035385_1_196952_197818.
- H2O + phosphatidylethanolamine dioctadec-11-enoyl => H+ + octadecenoate + L-2-Lysophosphatidylethanolamine in the cytosol. Phospholipase A2 (phosphatidylethanolamine, n-C18:1) (periplasm) (EC 3.1.1.4), encoded by NZ_CP035385_1_196952_197818.
- H2O + Phosphatidylglycerol didodecanoyl => H+ + ddca + 1-Acyl-sn-glycero-3-phosphoglycerol dodecanoyl in the cytosol. Phospholipase A2 (phosphatidylglycerol, n-C12:0) (periplasm) (EC 3.1.1.4), encoded by NZ_CP035385_1_196952_197818.
- H2O + Phosphatidylglycerol ditetradecanoyl => H+ + Myristic acid + 1-Acyl-sn-glycero-3-phosphoglycerol tetradecanoyl in the cytosol. Phospholipase A2 (phosphatidylglycerol, n-C14:0) (periplasm) (EC 3.1.1.4), encoded by NZ_CP035385_1_196952_197818.
- H2O + Phosphatidylglycerol ditetradec-7-enoyl => H+ + tetradecenoate + 1-Acyl-sn-glycero-3-phosphoglycerol tetradec-7-enoyl in the cytosol. Phospholipase A2 (phosphatidylglycerol, n-C14:1) (periplasm) (EC 3.1.1.4), encoded by NZ_CP035385_1_196952_197818.
- H2O + Phosphatidylglycerol dihexadecanoyl => H+ + Palmitate + 1-Acyl-sn-glycero-3-phosphoglycerol hexadecanoyl in the cytosol. Phospholipase A2 (phosphatidylglycerol, n-C16:0) (periplasm) (EC 3.1.1.4), encoded by NZ_CP035385_1_196952_197818.
- H2O + Phosphatidylglycerol dihexadec-9-enoyl => H+ + hexadecenoate + 1-Acyl-sn-glycero-3-phosphoglycerol hexadec-9-enoyl in the cytosol. Phospholipase A2 (phosphatidylglycerol, n-C16:1) (periplasm) (EC 3.1.1.4), encoded by NZ_CP035385_1_196952_197818.
- H2O + Phosphatidylglycerol dioctadecanoyl => H+ + ocdca + 1-Acyl-sn-glycero-3-phosphoglycerol octadecanoyl in the cytosol. Phospholipase A2 (phosphatidylglycerol, n-C18:0) (periplasm) (EC 3.1.1.4), encoded by NZ_CP035385_1_196952_197818.
- H2O + Phosphatidylglycerol dioctadec-11-enoyl => H+ + octadecenoate + 1-Acyl-sn-glycero-3-phosphoglycerol octadec-11-enoyl in the cytosol. Phospholipase A2 (phosphatidylglycerol, n-C18:1) (periplasm) (EC 3.1.1.4), encoded by NZ_CP035385_1_196952_197818.

Genes: NZ_CP035385_1_2473194_2472178, NZ_CP035385_1_196952_197818

Subsystem: di-homo-gamma-linolenate metabolites biosynthesis